TETRAHYDROBIOPTERIN METABOLISM in Akkermansia muciniphila ATCC BAA-835
Subsystem of MegaModel for ASV00007 from 2 GCFs (ModelSEED/ProjectNotebooks), a genome-scale metabolic model of Akkermansia muciniphila ATCC BAA-835. It holds 4 reactions and 3 genes.
The model file names no subsystems; reactions are grouped by the subsystem or pathway that their identifiers have in BiGG, VMH, KEGG or MetaCyc, so a group may be only a fragment of its pathway.

reaction | equation | compartment | EC | gene rule | PMID
r0120: GTP 7, 8-8, 9-Dihydrolase | GTP + Water -> Formamidopyrimidine nucleoside triphosphate | cytosol | 3.5.4.16 | 349741.23.peg.119 | -
r0398: NADPH:6, 7-Dihydropteridine Oxidoreductase Ec:1.5.1.34 | 6,7-dihydrobiopterin + proton + Nicotinamide adenine dinucleotide phosphate - reduced -> Nicotinamide adenine dinucleotide phosphate + 5,6,7,8-tetrahydrobiopterin | cytosol | - | 349741.23.peg.2544 or 349741.23.peg.1703 | -
r0708: 2-Amino-4-Hydroxy-6- (Erythro-1, 2, 3-Trihydroxypropyl) Dihydropteridine Triphosphate 7, 8-8, 9-Dihydrolase | 7,8-dihydroneopterin 3-triphosphate(4-) + Water -> 2,5-Diamino-6-(5-triphosphoryl-3,4-trihydroxy-2-oxopentyl)- amino-4-oxopyrimidine | cytosol | 3.5.4.16 | 349741.23.peg.119 | -
r0777: GTP 7, 8-8, 9-Dihydrolase | 2,5-Diaminopyrimidine nucleoside triphosphate -> 2,5-Diamino-6-(5-triphosphoryl-3,4-trihydroxy-2-oxopentyl)- amino-4-oxopyrimidine | cytosol | 3.5.4.16 | 349741.23.peg.119 | -

Genes: 349741.23.peg.119, 349741.23.peg.2544, 349741.23.peg.1703